Peptide metabolism in Aeromonas dhakensis SSU
Subsystem of AGORA2 Aeromonas dhakensis SSU, a genome-scale metabolic model of Aeromonas dhakensis SSU, version 2.01. It holds 18 reactions and 7 genes.

1. Hydrolysis of L-alanyl-L-aspartate (ALAASP1c), EC 3.4.11.23
   L-alanyl-L-aspartate + H2O <-> L-alanine + L-aspartate  (cytosol)
   Genes: HMPREF1171_RS11785 or HMPREF1171_RS14490 or HMPREF1171_RS06245 or HMPREF1171_RS00250 or (HMPREF1171_RS04310 or HMPREF1171_RS04305) or HMPREF1171_RS03965

2. Hydrolysis of L-alanyl-L-glutamine (ALAGLN1c), EC 3.4.11.23
   L-alanyl-L-glutamine + H2O <-> L-alanine + L-glutamine  (cytosol)
   Genes: HMPREF1171_RS11785 or HMPREF1171_RS14490 or HMPREF1171_RS06245 or HMPREF1171_RS00250 or (HMPREF1171_RS04305 or HMPREF1171_RS04310) or HMPREF1171_RS03965

3. Hydrolysis of L-alanyl-L-glutamate (ALAGLU1c), EC 3.4.11.23
   L-alanyl-L-glutamate + H2O <-> L-alanine + L-glutamate  (cytosol)
   Genes: HMPREF1171_RS11785 or HMPREF1171_RS14490 or HMPREF1171_RS06245 or HMPREF1171_RS00250 or (HMPREF1171_RS04305 or HMPREF1171_RS04310) or HMPREF1171_RS03965

4. Hydrolysis of L-alanylglycine (ALAGLY1c), EC 3.4.11.23
   L-alanylglycine + H2O <-> L-alanine + Glycine  (cytosol)
   Genes: HMPREF1171_RS11785 or HMPREF1171_RS14490 or HMPREF1171_RS06245 or HMPREF1171_RS00250 or (HMPREF1171_RS04310 or HMPREF1171_RS04305) or HMPREF1171_RS03965

5. Hydrolysis of L-alanyl-L-histidine (ALAHIS1c), EC 3.4.11.23
   L-alanyl-L-histidine + H2O <-> L-alanine + L-histidine  (cytosol)
   Genes: HMPREF1171_RS11785 or HMPREF1171_RS14490 or HMPREF1171_RS06245 or HMPREF1171_RS00250 or (HMPREF1171_RS04310 or HMPREF1171_RS04305) or HMPREF1171_RS03965

6. Hydrolysis of L-alanyl-L-leucine (ALALEU1c), EC 3.4.11.23
   L-alanyl-L-leucine + H2O <-> L-alanine + L-leucine  (cytosol)
   Genes: HMPREF1171_RS11785 or HMPREF1171_RS14490 or HMPREF1171_RS06245 or HMPREF1171_RS00250 or (HMPREF1171_RS04310 or HMPREF1171_RS04305) or HMPREF1171_RS03965

7. Hydrolysis of L-alanyl-L-threonine (ALATHR1c), EC 3.4.11.23
   L-alanyl-L-threonine + H2O <-> L-alanine + L-threonine  (cytosol)
   Genes: HMPREF1171_RS11785 or HMPREF1171_RS14490 or HMPREF1171_RS06245 or HMPREF1171_RS00250 or (HMPREF1171_RS04310 or HMPREF1171_RS04305) or HMPREF1171_RS03965

8. Hydrolysis of L-methionyl-L-alanine (METALA1c), EC 3.4.11.23
   H2O + L-methionyl-L-alanine <-> L-alanine + L-methionine  (cytosol)
   Genes: HMPREF1171_RS11785 or HMPREF1171_RS14490 or HMPREF1171_RS06245 or HMPREF1171_RS00250 or (HMPREF1171_RS04310 or HMPREF1171_RS04305) or HMPREF1171_RS03965

9. Hydrolysis of Glycyl-L-methionine (GLYMET1c), EC 3.4.11.23
   Glycyl-L-methionine + H2O <-> Glycine + L-methionine  (cytosol)
   Genes: HMPREF1171_RS11785 or HMPREF1171_RS14490 or HMPREF1171_RS06245 or HMPREF1171_RS00250 or (HMPREF1171_RS04305 or HMPREF1171_RS04310) or HMPREF1171_RS03965

10. Hydrolysis of Glycyl-L-asparagine (GLYASN1c), EC 3.4.11.23
   Glycyl-L-asparagine + H2O <-> L-asparagine + Glycine  (cytosol)
   Genes: HMPREF1171_RS11785 or HMPREF1171_RS14490 or HMPREF1171_RS06245 or HMPREF1171_RS00250 or (HMPREF1171_RS04310 or HMPREF1171_RS04305) or HMPREF1171_RS03965

11. Hydrolysis of Glycyl-L-aspartate (GLYASP1c), EC 3.4.11.23
   Glycyl-L-aspartate + H2O <-> L-aspartate + Glycine  (cytosol)
   Genes: HMPREF1171_RS11785 or HMPREF1171_RS14490 or HMPREF1171_RS06245 or HMPREF1171_RS00250 or (HMPREF1171_RS04305 or HMPREF1171_RS04310) or HMPREF1171_RS03965

12. Hydrolysis of Glycyl-L-glutamine (GLYGLN1c), EC 3.4.11.23
   Glycyl-L-glutamine + H2O <-> L-glutamine + Glycine  (cytosol)
   Genes: HMPREF1171_RS11785 or HMPREF1171_RS14490 or HMPREF1171_RS06245 or HMPREF1171_RS00250 or (HMPREF1171_RS04305 or HMPREF1171_RS04310) or HMPREF1171_RS03965

13. Hydrolysis of Glycyl-L-glutamate (GLYGLU1c), EC 3.4.11.23
   Glycyl-L-glutamate + H2O <-> L-glutamate + Glycine  (cytosol)
   Genes: HMPREF1171_RS11785 or HMPREF1171_RS14490 or HMPREF1171_RS06245 or HMPREF1171_RS00250 or (HMPREF1171_RS04310 or HMPREF1171_RS04305) or HMPREF1171_RS03965

14. Hydrolysis of Glycylleucine (GLYLEUHYDROc), EC 3.4.11.2
   Glycylleucine + H2O <-> Glycine + L-leucine  (cytosol)
   Genes: HMPREF1171_RS11785 or HMPREF1171_RS14490 or HMPREF1171_RS06245 or HMPREF1171_RS00250 or (HMPREF1171_RS04310 or HMPREF1171_RS04305) or HMPREF1171_RS03965

15. Hydrolysis of Glycylphenylalanine (GLYPHEHYc), EC 3.4.11.2
   Glycylphenylalanine + H2O <-> Glycine + L-phenylalanine  (cytosol)
   Genes: HMPREF1171_RS11785 or HMPREF1171_RS14490 or HMPREF1171_RS06245 or HMPREF1171_RS00250 or (HMPREF1171_RS04310 or HMPREF1171_RS04305) or HMPREF1171_RS03965

16. Hydrolysis of Prolylglycine (GLYPROPRO1c), EC 3.4.13.18
   Glycylproline + H2O <-> Glycine + L-proline  (cytosol)
   Genes: HMPREF1171_RS11785 or HMPREF1171_RS14490 or HMPREF1171_RS06245 or HMPREF1171_RS00250 or (HMPREF1171_RS04305 or HMPREF1171_RS04310) or HMPREF1171_RS03965

17. Hydrolysis of Glycyl-L-tyrosine (GLYTYR1c), EC 3.4.11.23
   Glycyl-L-tyrosine + H2O <-> Glycine + L-tyrosine  (cytosol)
   Genes: HMPREF1171_RS11785 or HMPREF1171_RS14490 or HMPREF1171_RS06245 or HMPREF1171_RS00250 or (HMPREF1171_RS04310 or HMPREF1171_RS04305) or HMPREF1171_RS03965

18. Gly-Cys aminopeptidase (AMPTASEGC)
   Gly-Cys + H2O -> L-cysteine + Glycine  (cytosol)
   Genes: HMPREF1171_RS11785 or HMPREF1171_RS14490 or HMPREF1171_RS06245 or HMPREF1171_RS00250 or (HMPREF1171_RS04310 or HMPREF1171_RS04305) or HMPREF1171_RS03965

Genes: HMPREF1171_RS11785, HMPREF1171_RS14490, HMPREF1171_RS06245, HMPREF1171_RS00250, HMPREF1171_RS04310, HMPREF1171_RS04305, HMPREF1171_RS03965